One subsystem of model_carveme (Halo-GEM), a genome-scale metabolic model of an organism that the file does not name: 166 reactions and 8 genes.
The model file names no subsystems; reactions are grouped by the subsystem or pathway that their identifiers have in BiGG, VMH, KEGG or MetaCyc, so a group may be only a fragment of its pathway.

- (S)-Propane-1,2-diol [extracellular space] <-> (S)-Propane-1,2-diol [periplasm]. (S)-Propane-1,2-diol transport via diffusion (extracellular to periplasm), encoded by G_g0595 or G_g2182.
- 3 Hydroxyphenylacetic acid [extracellular space] <-> 3 Hydroxyphenylacetic acid [periplasm]. 3 hydroxyphenylacetic acid transport via diffusion extracellular to periplasm, encoded by G_g0595 or G_g0623 or G_g2182.
- L-alanine-D-glutamate-meso-2,6-diaminoheptanedioate [extracellular space] <-> L-alanine-D-glutamate-meso-2,6-diaminoheptanedioate [periplasm]. LalaDgluMdap (tripeptide) transport via diffusion (extracellular to periplasm), encoded by G_g0595 or G_g2182.
- 4-Hydroxyphenylacetaldehyde [extracellular space] <-> 4-Hydroxyphenylacetaldehyde [periplasm]. 4-hydroxyphenylacetaldehyde transport via diffusion (extracellular to periplasm), encoded by G_g0595 or G_g2182.
- L-alanine-D-glutamate-meso-2,6-diaminoheptanedioate-D-alanine [extracellular space] <-> L-alanine-D-glutamate-meso-2,6-diaminoheptanedioate-D-alanine [periplasm]. LalaDgluMdapDala (pentapeptide) transport via diffusion (extracellular to periplasm), encoded by G_g0595 or G_g2182.
- 4-Aminobutanoate [extracellular space] <-> 4-Aminobutanoate [periplasm]. 4-aminobutyrate transport via diffusion (extracellular to periplasm), encoded by G_g0595 or G_g2182.
- Acetoacetate [extracellular space] <-> Acetoacetate [periplasm]. Acetoacetate transport via diffusion (extracellular to periplasm), encoded by G_g0595 or G_g2182.
- Acetaldehyde [extracellular space] <-> Acetaldehyde [periplasm]. Acetaldehyde transport via diffusion (extracellular to periplasm), encoded by G_g0595 or G_g2182.
- N-Acetyl-D-glucosamine [extracellular space] <-> N-Acetyl-D-glucosamine [periplasm]. N-Acetyl-D-glucosamine transport via diffusion (extracellular to periplasm), encoded by G_g0595 or G_g2182.
- N-Acetyl-D-mannosamine [extracellular space] <-> N-Acetyl-D-mannosamine [periplasm]. N-acetyl-D-mannosamine transport via diffusion (extracellular to periplasm), encoded by G_g0595 or G_g2182.
- N-Acetylmuramate [extracellular space] -> N-Acetylmuramate [periplasm]. N-acetylmuramate transport via diffusion (extracellular to periplasm), encoded by G_g0595 or G_g2182.
- O-Acetyl-L-serine [extracellular space] <-> O-Acetyl-L-serine [periplasm]. O-Acetyl-L-serine transport via diffusion (extracellular to periplasm), encoded by G_g0595 or G_g2182.
- Acetate [extracellular space] <-> Acetate [periplasm]. Acetate transport via diffusion (extracellular to periplasm), encoded by G_g0595 or G_g1920 or G_g2182 or G_g3730.
- Adenine [extracellular space] <-> Adenine [periplasm]. Adenine transport via diffusion (extracellular to periplasm), encoded by G_g0595 or G_g2182.
- Agmatine [extracellular space] <-> Agmatine [periplasm]. Agmatine transport via diffusion (extracellular to periplasm), encoded by G_g0595 or G_g2182.
- D-Alanyl-D-alanine [extracellular space] <-> D-Alanyl-D-alanine [periplasm]. D-alanyl-D-alanine (DalaDala) transport via diffusion (extracellular to periplasm), encoded by G_g0595 or G_g2182.
- L-Alanine [extracellular space] <-> L-Alanine [periplasm]. L-alanine transport via diffusion (extracellular to periplasm), encoded by G_g0595 or G_g2182.
- Allantoin [extracellular space] <-> Allantoin [periplasm]. Allantoin transport via diffusion (extracellular to periplasm), encoded by G_g0595 or G_g2182.
- N-Acetyl-D-glucosamine(anhydrous)N-Acetylmuramic acid [extracellular space] <-> N-Acetyl-D-glucosamine(anhydrous)N-Acetylmuramic acid [periplasm]. GlcNAc-anhMurNAc transport via diffusion (extracellular to periplasm), encoded by G_g0595 or G_g2182.
- L-Arabinose [extracellular space] <-> L-Arabinose [periplasm]. L-arabinose transport via diffusion (extracellular to periplasm), encoded by G_g0595 or G_g2182.
- L-Arginine [extracellular space] <-> L-Arginine [periplasm]. L-arginine transport via diffusion (extracellular to periplasm), encoded by G_g0595 or G_g2182.
- L-Asparagine [extracellular space] <-> L-Asparagine [periplasm]. L-asparagine transport via diffusion (extracellular to periplasm), encoded by G_g0595 or G_g2182.
- Arsenite [extracellular space] <-> Arsenite [periplasm]. Arsenite transport via diffusion (extracellular to periplasm), encoded by G_g0595 or G_g2182.
- L-Aspartate [extracellular space] <-> L-Aspartate [periplasm]. L-aspartate transport via diffusion (extracellular to periplasm), encoded by G_g0595 or G_g2182.
- Butanesulfonate [extracellular space] <-> Butanesulfonate [periplasm]. Butanesulfonate transport via diffusion (extracellular to periplasm), encoded by G_g0595 or G_g1920 or G_g2182 or G_g3730.
- Butyrate (n-C4:0) [extracellular space] <-> Butyrate (n-C4:0) [periplasm]. Butyrate transport via diffusion (extracellular to periplasm), encoded by G_g0595 or G_g1920 or G_g2182 or G_g3730.
- Calcium [extracellular space] <-> Calcium [periplasm]. Calcium (Ca+2) transport via diffusion (extracellular to periplasm) (EC 3.6.3.8), encoded by G_g0595 or G_g1920 or G_g2182 or G_g3730.
- Cadmium [extracellular space] <-> Cadmium [periplasm]. Cadmium (Cd+2) transport via diffusion (extracellular to periplasm), encoded by G_g0595 or G_g1920 or G_g2182 or G_g3730.
- Cys-Gly [extracellular space] <-> Cys-Gly [periplasm]. L-Cysteinylglycine transport via diffusion (extracellular to periplasm), encoded by G_g0595 or G_g2182.
- Choline [extracellular space] <-> Choline [periplasm]. Choline transport via diffusion (extracellular to periplasm), encoded by G_g0595 or G_g2182.
- N,N'-diacetylchitobiose [extracellular space] <-> N,N'-diacetylchitobiose [periplasm]. Chitobiose transport via diffusion (extracellular to periplasm), encoded by G_g0595 or G_g2182.
- Cellobiose [extracellular space] <-> Cellobiose [periplasm]. Cellobiose transport transport via diffusion extracellular to periplasm, encoded by G_g0595 or G_g0623 or G_g2182.
- Cellobiose [periplasm] -> Cellobiose [cytosol]. Cellobiose transport via permease, no gene assigned.
- Chloride [extracellular space] <-> Chloride [periplasm]. Chloride (Cl-1) transport via diffusion (extracellular to periplasm), encoded by G_g0595 or G_g1920 or G_g2182 or G_g3730.
- Chloramphenicol [extracellular space] <-> Chloramphenicol [periplasm]. Chloramphenicol transport via diffusion (extracellular to periplasm), encoded by G_g0595 or G_g2182.
- CO2 [extracellular space] <-> CO2 [periplasm]. CO2 transport via diffusion (extracellular to periplasm), encoded by G_g0595 or G_g1920 or G_g2182 or G_g3730.
- Co2+ [extracellular space] <-> Co2+ [periplasm]. Cobalt (Co+2) transport via diffusion (extracellular to periplasm), encoded by G_g0595 or G_g1920 or G_g2182 or G_g3730.
- L-Carnitine [extracellular space] <-> L-Carnitine [periplasm]. L-carnitine transport via diffusion (extracellular to periplasm), encoded by G_g0595 or G_g2182.
- Cu2+ [extracellular space] <-> Cu2+ [periplasm]. Copper (Cu+2) transport via diffusion (extracellular to periplasm), encoded by G_g0595 or G_g1920 or G_g2182 or G_g3730.
- Cyanate [extracellular space] <-> Cyanate [periplasm]. Cyanate transport via diffusion (extracellular to periplasm), encoded by G_g0595 or G_g2182.
- L-Cysteine [extracellular space] <-> L-Cysteine [periplasm]. L-cysteine transport via diffusion (extracellular to periplasm), encoded by G_g0595 or G_g2182.
- Cytidine [extracellular space] <-> Cytidine [periplasm]. Cytidine transport via diffusion (extracellular to periplasm), encoded by G_g0595 or G_g2182.
- D-Alanine [extracellular space] <-> D-Alanine [periplasm]. D-Alanine transport via diffusion (extracellular to periplasm), encoded by G_g0595 or G_g2182.
- D Arabinose [extracellular space] <-> D Arabinose [periplasm]. D-arabinose transport via diffusion (extracellular to periplasm), encoded by G_g0595 or G_g0623 or G_g2182.
- Decanoate (n-C10:0) [extracellular space] <-> Decanoate (n-C10:0) [periplasm]. Decanoate transport via diffusion (extracellular to periplasm), encoded by G_g0595 or G_g2182.
- 2-Dehydro-3-deoxy-D-gluconate [extracellular space] <-> 2-Dehydro-3-deoxy-D-gluconate [periplasm]. 2-dehydro-3-deoxy-D-gluconate transport via diffusion (extracellular to periplasm), encoded by G_g0595 or G_g2182.
- Dihydroxyacetone [extracellular space] <-> Dihydroxyacetone [periplasm]. Dihydroxyacetone transport via diffusion (extracellular to periplasm), encoded by G_g0595 or G_g2182.
- Dimethyl sulfoxide [extracellular space] <-> Dimethyl sulfoxide [periplasm]. Dimethyl sulfoxide transport via diffusion (extracellular to periplasm), encoded by G_g0595 or G_g2182.
- Dimethyl sulfide [extracellular space] <-> Dimethyl sulfide [periplasm]. Dimethyl sulfide transport via diffusion (extracellular to periplasm), encoded by G_g0595 or G_g2182.
- Doxorubicin [extracellular space] <-> Doxorubicin [periplasm]. Doxorubicin transport via diffusion (extracellular to periplasm), encoded by G_g0595 or G_g2182.
- Ethanol [extracellular space] <-> Ethanol [periplasm]. Ethanol transport via diffusion (extracellular to periplasm), encoded by G_g0595 or G_g1920 or G_g2182 or G_g3730.
- Formaldehyde [extracellular space] <-> Formaldehyde [periplasm]. Formaldehyde transport via diffusion (extracellular to periplasm), encoded by G_g0595 or G_g2182.
- Fe2+ [extracellular space] <-> Fe2+ [periplasm]. Iron (II) transport via diffusion (extracellular to periplasm), encoded by G_g0595 or G_g1920 or G_g2182 or G_g3730.
- Fe3+ [extracellular space] <-> Fe3+ [periplasm]. Iron (III) transport via diffusion (extracellular to periplasm), encoded by G_g0595 or G_g1920 or G_g2182 or G_g3730.
- Formamide [extracellular space] <-> Formamide [periplasm]. Formamide transport via diffusion extracellular to periplasm, encoded by G_g0595 or G_g2182.
- Formate [extracellular space] <-> Formate [periplasm]. Formate transport via diffusion (extracellular to periplasm), encoded by G_g0595 or G_g1920 or G_g2182 or G_g3730.
- D-Fructose [extracellular space] <-> D-Fructose [periplasm]. D-fructose transport via diffusion (extracellular to periplasm), encoded by G_g0595 or G_g2182.
- D-Fructuronate [extracellular space] <-> D-Fructuronate [periplasm]. D-fructuronate transport via diffusion (extracellular), encoded by G_g0595 or G_g2182.
- Fumarate [extracellular space] <-> Fumarate [periplasm]. Fumarate transport via diffusion (extracellular to periplasm), encoded by G_g0595 or G_g2182.
- Fusidic acid [extracellular space] <-> Fusidic acid [periplasm]. Fusidic acid transport via diffusion (extracellular to periplasm), encoded by G_g0595 or G_g2182.
- Sn-Glycero-3-phosphocholine [extracellular space] <-> Sn-Glycero-3-phosphocholine [periplasm]. Glycero-3-phosphocholine transport via diffusion (extracellular to periplasm), encoded by G_g0595 or G_g2182.
- Sn-Glycero-3-phosphoethanolamine [extracellular space] <-> Sn-Glycero-3-phosphoethanolamine [periplasm]. Glycero-3-phosphoethanolamine transport via diffusion (extracellular to periplasm), encoded by G_g0595 or G_g2182.
- Glycerophosphoglycerol [extracellular space] <-> Glycerophosphoglycerol [periplasm]. Glycerophoglycerol transport via diffusion (extracellular to periplasm), encoded by G_g0595 or G_g2182.
- Sn-Glycero-3-phospho-1-inositol [extracellular space] <-> Sn-Glycero-3-phospho-1-inositol [periplasm]. Glycero-3-phospho-1-inositol transport via diffusion (extracellular to periplasm), encoded by G_g0595 or G_g2182.
- Glycerophosphoserine [extracellular space] <-> Glycerophosphoserine [periplasm]. Glycerophosphserine transport via diffusion (extracellular to periplasm), encoded by G_g0595 or G_g2182.
- D-Glucosamine [extracellular space] <-> D-Glucosamine [periplasm]. D-glucosamine transport via diffusion (extracellular to periplasm), encoded by G_g0595 or G_g2182.
- D-Gluconate [extracellular space] <-> D-Gluconate [periplasm]. D-gluconate transport via diffusion (extracellular to periplasm), encoded by G_g0595 or G_g2182.
- D-Glucarate [extracellular space] <-> D-Glucarate [periplasm]. D-glucarate transport via diffusion (extracellular to periplasm), encoded by G_g0595 or G_g2182.
- D-Glucose [extracellular space] <-> D-Glucose [periplasm]. Glucose transport via diffusion (extracellular to periplasm), encoded by G_g0595 or G_g2182.
- D-Glucuronate [extracellular space] <-> D-Glucuronate [periplasm]. D-glucuronat transport via diffusion (extracellular to periplasm), encoded by G_g0595 or G_g1920 or G_g2182 or G_g3730.
- L-Glutamine [extracellular space] <-> L-Glutamine [periplasm]. L-glutamine transport via diffusion (extracellular to periplasm), encoded by G_g0595 or G_g2182.
- L-Glutamate [extracellular space] <-> L-Glutamate [periplasm]. L-glutamate transport via diffusion (extracellular to periplasm), encoded by G_g0595 or G_g2182.
- Glycine betaine [extracellular space] <-> Glycine betaine [periplasm]. Glycine betaine transport via diffusion (extracellular to periplasm), encoded by G_g0595 or G_g2182.
- Glycerol 2-phosphate [extracellular space] <-> Glycerol 2-phosphate [periplasm]. Glycerol-2-phosphate transport via diffusion (extracellular to periplasm), encoded by G_g0595 or G_g2182.
- Glycerol 3-phosphate [extracellular space] <-> Glycerol 3-phosphate [periplasm]. Glycerol-3-phosphate transport via diffusion (extracellular to periplasm), encoded by G_g0595 or G_g2182.
- Glycolate [extracellular space] <-> Glycolate [periplasm]. Glycolate transport via diffusion (extracellular to periplasm), encoded by G_g0595 or G_g2182.
- Glycerol [extracellular space] <-> Glycerol [periplasm]. Glycerol transport via diffusion (extracellular to periplasm), encoded by G_g0595 or G_g1920 or G_g2182 or G_g3730.
- Glycine [extracellular space] <-> Glycine [periplasm]. Glycine transport via diffusion (extracellular to periplasm), encoded by G_g0595 or G_g2182.
- Reduced glutathione [extracellular space] <-> Reduced glutathione [periplasm]. Glutathione transport via diffusion (extracellular to periplasm), encoded by G_g0595 or G_g2182.
- Hydrogen peroxide [extracellular space] <-> Hydrogen peroxide [periplasm]. Hydrogen peroxide transport via diffusion (external), encoded by G_g0595 or G_g2182.
- H2O [extracellular space] <-> H2O [periplasm]. H2O transport via diffusion (extracellular to periplasm), encoded by G_g0595 or G_g1153 or G_g1157 or G_g1920 or G_g2182 or G_g3730 or unknown gene.
- Hydrogen sulfide [extracellular space] <-> Hydrogen sulfide [periplasm]. H2s transport via diffusion (extracellular to periplasm), encoded by G_g0595 or G_g2182.
- H2 [extracellular space] <-> H2 [periplasm]. Hydrogen transport via diffusion (extracellular to periplasm), encoded by G_g0595 or G_g1920 or G_g2182 or G_g3730.
- 3-hydroxycinnamic acid [extracellular space] <-> 3-hydroxycinnamic acid [periplasm]. 3-hydroxycinnamic acid transport via diffusion (extracellular to periplasm), encoded by G_g0595 or G_g2182.
- L-Histidine [extracellular space] <-> L-Histidine [periplasm]. L-histidine transport via diffusion (extracellular to periplasm), encoded by G_g0595 or G_g2182.
- L-Homoserine [extracellular space] <-> L-Homoserine [periplasm]. L-homoserine transport via diffusion (extracellular to periplasm), encoded by G_g0595 or G_g2182.
- 3-(3-hydroxy-phenyl)propionate [extracellular space] <-> 3-(3-hydroxy-phenyl)propionate [periplasm]. 3-(3-hydroxyphenyl)propionate transport via diffusion (extracellular to periplasm), encoded by G_g0595 or G_g2182.
- H+ [extracellular space] <-> H+ [periplasm]. Proton transport via diffusion (extracellular to periplasm), encoded by G_g0595 or G_g1920 or G_g2182 or G_g3730.
- Hexanoate (n-C6:0) [extracellular space] <-> Hexanoate (n-C6:0) [periplasm]. Hexanoate transport via diffusion (extracellular to periplasm), encoded by G_g0595 or G_g2182.
- Hypoxanthine [extracellular space] <-> Hypoxanthine [periplasm]. Hypoxanthine transport via diffusion (extracellular to periplasm), encoded by G_g0595 or G_g1920 or G_g2182 or G_g3730.
- L-Isoleucine [extracellular space] <-> L-Isoleucine [periplasm]. L-isoleucine transport via diffusion (extracellular to periplasm), encoded by G_g0595 or G_g1920 or G_g2182 or G_g3730.
- Indole [extracellular space] <-> Indole [periplasm]. Indole transport via diffusion (extracellular to periplasm), encoded by G_g0595 or G_g2182.
- Myo-Inositol [extracellular space] <-> Myo-Inositol [periplasm]. Inositol transport via diffusion (extracellular to periplasm), encoded by G_g0595 or G_g2182.
- Potassium [extracellular space] <-> Potassium [periplasm]. Potassium transport via diffusion (extracellular to periplasm), encoded by G_g0595 or G_g1920 or G_g2182 or G_g3730.
- L-alanine-L-glutamate [extracellular space] <-> L-alanine-L-glutamate [periplasm]. L-alanyl-L-glutamate transport via diffusion (extracellular to periplasm), encoded by G_g0595 or G_g2182.
- Lactose [extracellular space] <-> Lactose [periplasm]. Lactose transport via diffusion (extracellular to periplasm), encoded by G_g0595 or G_g2182.
- L-Leucine [extracellular space] <-> L-Leucine [periplasm]. L-leucine transport via diffusion (extracellular to periplasm), encoded by G_g0595 or G_g1920 or G_g2182 or G_g3730.
- L-Lysine [extracellular space] <-> L-Lysine [periplasm]. L-lysine transport via diffusion (extracellular to periplasm), encoded by G_g0595 or G_g1920 or G_g2182 or G_g3730.
- D-Malate [extracellular space] <-> D-Malate [periplasm]. D-Malate transport via diffusion (extracellular to periplasm), encoded by G_g0595 or G_g2182.
- L-Malate [extracellular space] <-> L-Malate [periplasm]. Malate transport via diffusion (extracellular to periplasm), encoded by G_g0595 or G_g2182.
- D-Mannose [extracellular space] <-> D-Mannose [periplasm]. D-mannose transport via diffusion (extracellular to periplasm), encoded by G_g0595 or G_g2182.
- Melibiose [extracellular space] <-> Melibiose [periplasm]. Melibiose transport via diffusion (extracellular to periplasm), encoded by G_g0595 or G_g2182.
- Methanol [extracellular space] <-> Methanol [periplasm]. Methanol transport via diffusion (extracellular to periplasm), encoded by G_g0595 or G_g1920 or G_g2182 or G_g3730.
- L-Methionine [extracellular space] <-> L-Methionine [periplasm]. L-methionine transport via diffusion (extracellular to periplasm), encoded by G_g0595 or G_g2182.
- Magnesium [extracellular space] <-> Magnesium [periplasm]. Magnesium (Mg+2) transport via diffusion (extracellular to periplasm), encoded by G_g0595 or G_g1920 or G_g2182 or G_g3730.
- Minocycline [extracellular space] <-> Minocycline [periplasm]. Minocycline transport via diffusion (extracellular to periplasm), encoded by G_g0595 or G_g2182.
- S-Methyl-L-methionine [extracellular space] <-> S-Methyl-L-methionine [periplasm]. S-methyl-L-methionine transport via diffusion (extracellular to periplasm), encoded by G_g0595 or G_g2182.
- D-Mannitol [extracellular space] <-> D-Mannitol [periplasm]. Mannitol transport via diffusion (extracellular to periplasm), encoded by G_g0595 or G_g2182.
- Mn2+ [extracellular space] <-> Mn2+ [periplasm]. Manganese (Mn+2) transport via diffusion (extracellular to periplasm), encoded by G_g0595 or G_g1920 or G_g2182 or G_g3730.
- Molybdate [extracellular space] <-> Molybdate [periplasm]. Molybdate transport via diffusion (extracellular to periplasm), encoded by G_g0595 or G_g1920 or G_g2182 or G_g3730.
- Methanesulfonate [extracellular space] <-> Methanesulfonate [periplasm]. Methanesulfonate transport via diffusion (extracellular to periplasm), encoded by G_g0595 or G_g1920 or G_g2182 or G_g3730.
- Nitrous oxide [extracellular space] <-> Nitrous oxide [periplasm]. Nitrious oxide transport via diffusion (extracellular to periplasm), encoded by G_g0595 or G_g2182.
- Nicotinate [extracellular space] <-> Nicotinate [periplasm]. Nicotinic acid transport via diffusion (extracellular to periplasm), encoded by G_g0595 or G_g2182.
- Sodium [extracellular space] <-> Sodium [periplasm]. Sodium transport via diffusion (extracellular to periplasm), encoded by G_g0595 or G_g1920 or G_g2182 or G_g3730.
- Ammonium [extracellular space] <-> Ammonium [periplasm]. Ammonia transport via diffusion (extracellular to periplasm), encoded by G_g0595 or G_g1920 or G_g2182 or G_g3730 or unknown gene.
- Nickel [extracellular space] <-> Nickel [periplasm]. Nickel transport via diffusion (extracellular to periplasm), encoded by G_g0595 or G_g1920 or G_g2182 or G_g3730.
- NMN [extracellular space] <-> NMN [periplasm]. NMN transport via diffusion (extracellular to periplasm), encoded by G_g0595 or G_g2182.
- Nitrite [extracellular space] <-> Nitrite [periplasm]. Nitrite transport via diffusion (extracellular to periplasm), encoded by G_g0595 or G_g1920 or G_g2182 or G_g3730.
- Nitrate [extracellular space] <-> Nitrate [periplasm]. Nitrate transport via diffusion (extracellular to periplasm), encoded by G_g0595 or G_g1920 or G_g2182 or G_g3730.
- Nitric oxide [extracellular space] <-> Nitric oxide [periplasm]. Nitric oxide transport via diffusion (extracellular to periplasm), encoded by G_g0595 or G_g2182.
- O2 [extracellular space] <-> O2 [periplasm]. Oxygen transport via diffusion (extracellular to periplasm), encoded by G_g0595 or G_g2182.
- Octanoate (n-C8:0) [extracellular space] <-> Octanoate (n-C8:0) [periplasm]. Octanoate transport via diffusion (extracellular to periplasm), encoded by G_g0595 or G_g2182.
- Ornithine [extracellular space] <-> Ornithine [periplasm]. Ornithine transport via diffusion (extracellular to periplasm), encoded by G_g0595 or G_g2182.
- Phenylacetaldehyde [extracellular space] <-> Phenylacetaldehyde [periplasm]. Phenethylacetaldehyde transport via diffusion (extracellular to periplasm), encoded by G_g0595 or G_g2182.
- Phosphate [extracellular space] <-> Phosphate [periplasm]. Phosphate transport via diffusion (extracellular to periplasm), encoded by G_g0595 or G_g1920 or G_g2182 or G_g3730.
- (R)-Pantothenate [extracellular space] <-> (R)-Pantothenate [periplasm]. Pantothenate transport via diffusion (extracellular to periplasm), encoded by G_g0595 or G_g2182.
- Propionate (n-C3:0) [extracellular space] <-> Propionate (n-C3:0) [periplasm]. Propionate transport via diffusion, encoded by G_g0595 or G_g1920 or G_g2182 or G_g3730.
- L-Prolinylglycine [extracellular space] <-> L-Prolinylglycine [periplasm]. L-Prolinylglycine transport via diffusion (extracellular to periplasm), encoded by G_g0595 or G_g2182.
- L-Proline [extracellular space] <-> L-Proline [periplasm]. L-proline transport via diffusion (extracellular to periplasm), encoded by G_g0595 or G_g2182.
- Putrescine [extracellular space] <-> Putrescine [periplasm]. Putrescine transport via diffusion (extracellular to periplasm), encoded by G_g0595 or G_g2182.
- Pyridoxamine [extracellular space] <-> Pyridoxamine [periplasm]. Pyridoxamine transport via diffusion (extracellular), encoded by G_g0595 or G_g2182.
- Pyridoxine [extracellular space] <-> Pyridoxine [periplasm]. Pyridoxine transport via diffusion (extracellular), encoded by G_g0595 or G_g2182.
- Pyruvate [extracellular space] <-> Pyruvate [periplasm]. Pyruvate transport via diffusion (extracellular to periplasm), encoded by G_g0595 or G_g1920 or G_g2182 or G_g3730.
- Quinate [extracellular space] <-> Quinate [periplasm]. Quinate transport via diffusion (extracellular to periplasm), encoded by G_g0595 or G_g2182.
- Raffinose [extracellular space] <-> Raffinose [periplasm]. Raffinose transport transport via diffusion extracellular to periplasm, encoded by G_g0595 or G_g0623 or G_g2182.
- D-Ribose [extracellular space] <-> D-Ribose [periplasm]. Ribose transport via diffusion (extracellular to periplasm), encoded by G_g0595 or G_g2182.
- Salicin [extracellular space] <-> Salicin [periplasm]. Salicin transport transport via diffusion extracellular to periplasm, encoded by G_g0595 or G_g0623 or G_g2182.
- D-Sorbitol [extracellular space] <-> D-Sorbitol [periplasm]. D-sorbitol transport via diffusion (extracellular to periplasm), encoded by G_g0595 or G_g2182.
- L-Serine [extracellular space] <-> L-Serine [periplasm]. L-serine transport via diffusion (extracellular to periplasm), encoded by G_g0595 or G_g2182.
- Shikimate [extracellular space] <-> Shikimate [periplasm]. Shikimate transport via diffusion (extracellular to periplasm), encoded by G_g0595 or G_g2182.
- Sulfite [extracellular space] <-> Sulfite [periplasm]. Sulfite transport via diffusion (extracellular to periplasm), encoded by G_g0595 or G_g1920 or G_g2182 or G_g3730.
- Sulfate [extracellular space] <-> Sulfate [periplasm]. Sulfate transport via diffusion (extracellular to periplasm), encoded by G_g0595 or G_g1920 or G_g2182 or G_g3730.
- Spermidine [extracellular space] <-> Spermidine [periplasm]. Spermidine transport via diffusion (extracellular to periplasm), encoded by G_g0595 or G_g2182.
- Succinate [extracellular space] <-> Succinate [periplasm]. Succinate transport via diffusion (extracellular to periplasm), encoded by G_g0595 or G_g2182.
- Sucrose [extracellular space] <-> Sucrose [periplasm]. Sucrose transport transport via diffusion (extracellular to periplasm), encoded by G_g0120 or G_g0595 or G_g2182.
- D-tartrate [extracellular space] <-> D-tartrate [periplasm]. D-tartrate transport via diffusion (extracellular to periplasm), encoded by G_g0595 or G_g2182.
- L-tartrate [extracellular space] <-> L-tartrate [periplasm]. Tartrate transport via diffusion (extracellular to periplasm), encoded by G_g0595 or G_g2182.
- Taurine [extracellular space] <-> Taurine [periplasm]. Taurine transport via diffusion (extracellular to periplasm), encoded by G_g0595 or G_g1920 or G_g2182 or G_g3730.
- Tetrathionate [extracellular space] <-> Tetrathionate [periplasm]. Tetrathionate transport via diffusion extracellular to periplasm, encoded by G_g0595 or G_g2182.
- Thymidine [extracellular space] <-> Thymidine [periplasm]. Thymidine transport via diffusion (extracellular to periplasm), encoded by G_g0595 or G_g2182.
- Thiamin [extracellular space] <-> Thiamin [periplasm]. Thiamine transport via diffusion (extracellular to periplasm), encoded by G_g0595 or G_g2182.
- L-Threonine [extracellular space] <-> L-Threonine [periplasm]. L-threonine transport via diffusion (extracellular to periplasm), encoded by G_g0595 or G_g2182.
- Trimethylamine N-oxide [extracellular space] <-> Trimethylamine N-oxide [periplasm]. Trimethylamine N-oxide transport via diffusion (extracellular to periplasm), encoded by G_g0595 or G_g2182.
- Trimethylamine [extracellular space] <-> Trimethylamine [periplasm]. Trimethylamine transport via diffusion (extracellular to periplasm), encoded by G_g0595 or G_g2182.
- Trehalose [extracellular space] <-> Trehalose [periplasm]. Trehalose transport via diffusion (extracellular to periplasm), encoded by G_g0595 or G_g2182.
- Thiosulfate [extracellular space] <-> Thiosulfate [periplasm]. Thiosulfate transport via diffusion (extracellular to periplasm), encoded by G_g0595 or G_g1920 or G_g2182 or G_g3730.
- Tetracycline [extracellular space] <-> Tetracycline [periplasm]. Tetracycline transport via diffusion (extracellular to periplasm), encoded by G_g0595 or G_g2182.
- Tyramine [extracellular space] <-> Tyramine [periplasm]. Tyramine transport via diffusion (extracellular to periplasm), encoded by G_g0595 or G_g2182.
- L-Tyrosine [extracellular space] <-> L-Tyrosine [periplasm]. L-tyrosine transport via diffusion (extracellular to periplasm), encoded by G_g0595 or G_g2182.
- Urea [extracellular space] <-> Urea [periplasm]. Urea transport via diffusion (extracellular to periplasm), encoded by G_g0595 or G_g2182.
- L-Valine [extracellular space] <-> L-Valine [periplasm]. L-valine transport via diffusion (extracellular to periplasm), encoded by G_g0595 or G_g1920 or G_g2182 or G_g3730.
- Xanthine [extracellular space] <-> Xanthine [periplasm]. Xanthine transport via diffusion (extracellular to periplasm), encoded by G_g0595 or G_g2182.
- Xanthosine [extracellular space] <-> Xanthosine [periplasm]. Xanthosine transport via diffusion (extracellular to periplasm), encoded by G_g0595 or G_g2182.
- D-Xylose [extracellular space] <-> D-Xylose [periplasm]. D-xylose transport via diffusion (extracellular to periplasm), encoded by G_g0595 or G_g2182.
- L-Xylulose [extracellular space] <-> L-Xylulose [periplasm]. L-xylulose transport via diffusion (extracellular to periplasm), encoded by G_g0595 or G_g2182.
- Zinc [extracellular space] <-> Zinc [periplasm]. Zinc (Zn+2) transport via diffusion (extracellular to periplasm), encoded by G_g0595 or G_g1920 or G_g2182 or G_g3730.

Subsystem: Transport, Outer Membrane Porin